Pentose phosphate pathway in an organism or community that the file does not name
Subsystem of SRR9274739.asm1 (Gibbons-Lab/2021_microbiome_course_data), a genome-scale metabolic model of an organism or community that the file does not name. It holds 15 reactions and 19 genes.
The model file names no subsystems; reactions are grouped by the subsystem or pathway that their identifiers have in BiGG, VMH, KEGG or MetaCyc, so a group may be only a fragment of its pathway.

1. Glucose 6-phosphate dehydrogenase (G6PDH2r), EC 1.1.1.363, 1.1.1.49
   D-Glucose 6-phosphate + NADP+ ⇌ 6-phospho-D-glucono-1,5-lactone + H+ + NADPH  (cytosol)
   Genes: k141_16_23
   Rhea 15841, 15842; KEGG R00835; MetaNetX MNXR99907

2. 6-phosphogluconolactonase (PGL), EC 3.1.1.31
   6-phospho-D-glucono-1,5-lactone + H2O → 6-Phospho-D-gluconate + H+  (cytosol)
   Genes: k141_16_22 or k141_16_23 or k141_82_10 or k141_92_1
   Rhea 12556, 12557; KEGG R02035; MetaNetX MNXR102539

3. 6-phosphogluconate dehydratase (EDD), EC 4.2.1.12
   6-Phospho-D-gluconate → 2-Dehydro-3-deoxy-D-gluconate 6-phosphate + H2O  (cytosol)
   Genes: k141_107_41
   Rhea 17277, 17278; KEGG R02036; MetaNetX MNXR97898

4. 2-dehydro-3-deoxy-phosphogluconate aldolase (EDA), EC 4.1.2.14, 4.1.2.55
   2-Dehydro-3-deoxy-D-gluconate 6-phosphate → Glyceraldehyde 3-phosphate + Pyruvate  (cytosol)
   Rhea 17089, 17090; KEGG R05605; MetaNetX MNXR97897

5. Transaldolase (TALA), EC 2.2.1.2
   Glyceraldehyde 3-phosphate + Sedoheptulose 7-phosphate ⇌ D-Erythrose 4-phosphate + D-Fructose 6-phosphate  (cytosol)
   Genes: k141_154_87
   Rhea 17053, 17054; KEGG R01827; MetaNetX MNXR104715

6. Sedoheptulose 1,7-bisphosphate D-glyceraldehyde-3-phosphate-lyase (FBA3), EC 4.1.2.13
   Sedoheptulose 1,7-bisphosphate ⇌ Dihydroxyacetone phosphate + D-Erythrose 4-phosphate  (cytosol)
   Genes: k141_158_21
   Rhea 30167, 30168; KEGG R01829; MetaNetX MNXR99461

7. Transketolase (TKT2), EC 2.2.1.1
   D-Erythrose 4-phosphate + D-Xylulose 5-phosphate ⇌ D-Fructose 6-phosphate + Glyceraldehyde 3-phosphate  (cytosol)
   Genes: k141_120_66 or k141_64_16 or k141_64_17 or k141_90_31 or (k141_64_16 and k141_64_17) or (k141_64_17 and k141_90_32) or (k141_90_31 and k141_90_32)
   Rhea 27626, 27627; KEGG R01830; MetaNetX MNXR104869

8. Transketolase (TKT1), EC 2.2.1.1
   Alpha-D-Ribose 5-phosphate + D-Xylulose 5-phosphate ⇌ Glyceraldehyde 3-phosphate + Sedoheptulose 7-phosphate  (cytosol)
   Genes: k141_120_66 or k141_64_16 or k141_64_17 or k141_90_31 or (k141_64_16 and k141_64_17) or (k141_64_17 and k141_90_32) or (k141_90_31 and k141_90_32)
   MetaNetX MNXR104868

9. Phosphofructokinase (s7p) (PFK_3), EC 2.7.1.11
   ATP + Sedoheptulose 7-phosphate → ADP + H+ + Sedoheptulose 1,7-bisphosphate  (cytosol)
   Genes: k141_142_69 or k141_163_14
   Rhea 31443, 31444; KEGG R01843; MetaNetX MNXR102510

10. Sedoheptulose-bisphosphatase (SBP), EC 3.1.3.11, 3.1.3.37
   H2O + Sedoheptulose 1,7-bisphosphate → Phosphate + Sedoheptulose 7-phosphate  (cytosol)
   Genes: k141_28_18
   Rhea 17461, 17462; KEGG R01845; MetaNetX MNXR104279

11. Phosphogluconate dehydrogenase (GND), EC 1.1.1.351, 1.1.1.44
   6-Phospho-D-gluconate + NADP+ → CO2 + NADPH + D-Ribulose 5-phosphate  (cytosol)
   Genes: k141_16_24
   Rhea 10116, 10117; KEGG R01528; MetaNetX MNXR100389

12. Ribulose 5-phosphate 3-epimerase (RPE), EC 5.1.3.1
   D-Ribulose 5-phosphate ⇌ D-Xylulose 5-phosphate  (cytosol)
   Genes: k141_100_54
   Rhea 13677, 13678; KEGG R01529; MetaNetX MNXR104083

13. Ribose-5-phosphate isomerase (RPI), EC 5.3.1.6
   Alpha-D-Ribose 5-phosphate ⇌ D-Ribulose 5-phosphate  (cytosol)
   Genes: k141_120_67
   MetaNetX MNXR104084

14. Glucose 6 phosphate isomerase (G6PI), EC 5.1.3.15, 5.3.1.9
   D-Glucose 6-phosphate ⇌ Beta D glucose 6 phosphate  (cytosol)
   Genes: k141_77_25
   MetaNetX MNXR99909

15. Beta-D-Glucose-6-phosphate NADP+ 1-oxoreductase (G6PBDH), EC 1.1.1.363, 1.1.1.49
   Beta D glucose 6 phosphate + NADP+ → 6-phospho-D-glucono-1,5-lactone + H+ + NADPH  (cytosol)
   Genes: k141_16_23
   KEGG R02736; MetaNetX MNXR99903

Genes: k141_107_41, k141_158_21, k141_16_23, k141_77_25, k141_16_24, k141_142_69, k141_163_14, k141_16_22, k141_82_10, k141_92_1, k141_100_54, k141_120_67, k141_28_18, k141_154_87, k141_120_66, k141_64_16, k141_64_17, k141_90_31, k141_90_32